One subsystem of EMBL GEMs Wigglesworthia glossinidia endosymbiont of Glossina morsitans morsitans Yale colony, a genome-scale metabolic model of Wigglesworthia glossinidia endosymbiont of Glossina morsitans morsitans Yale colony: 3 reactions and 1 gene.
The model file names no subsystems; reactions are grouped by the subsystem or pathway that their identifiers have in BiGG, VMH, KEGG or MetaCyc, so a group may be only a fragment of its pathway.

- H2O + NMN → Phosphate + N Ribosylnicotinamide C11H15N2O5 in the cytosol. Nicotinamide ribonucleotide phosphohydrolase (EC 3.1.3.5), encoded by WP_014354119.1.
- ATP + Nicotinate D-ribonucleoside → ADP + H+ + Nicotinate D-ribonucleotide in the cytosol. Nicotinate D-ribonucleotide synthase (ATP) (EC 2.7.1.173), encoded by WP_014354119.1.
- H2O + Nicotinate D-ribonucleotide → Phosphate + Nicotinate D-ribonucleoside in the cytosol. 5'-nucleotidase (EC 3.1.3.5), no gene assigned.

Subsystem: NAD Metabolism